Cardiolipin Biosynthesis CL(i-14:0/i-22:0/25:0/a-25:0) (SMP0491742)

Organism: Homo sapiens
Category: Metabolite Pathway / Metabolic

Description:
Cardiolipin (CL) is an important component of the inner mitochondrial membrane where it constitutes about 20% of the total lipid composition. It is essential for the optimal function of numerous enzymes that are involved in mitochondrial energy metabolism (Wikipedia). Cardiolipin biosynthesis occurs mainly in the mitochondria, but there also exists an alternative synthesis route for CDP-diacylglycerol that takes place in the endoplasmic reticulum. This second route may supplement this pathway. All membrane-localized enzymes are coloured dark green in the image. First, dihydroxyacetone phosphate (or glycerone phosphate) from glycolysis is used by the cytosolic enzyme glycerol-3-phosphate dehydrogenase [NAD(+)] to synthesize sn-glycerol 3-phosphate. Second, the mitochondrial outer membrane enzyme glycerol-3-phosphate acyltransferase esterifies an acyl-group to the sn-1 position of sn-glycerol 3-phosphate to form 1-acyl-sn-glycerol 3-phosphate (lysophosphatidic acid or LPA). Third, the enzyme 1-acyl-sn-glycerol-3-phosphate acyltransferase converts LPA into phosphatidic acid (PA or 1,2-diacyl-sn-glycerol 3-phosphate) by esterifying an acyl-group to the sn-2 position of the glycerol backbone. PA is then transferred to the inner mitochondrial membrane to continue cardiolipin synthesis. Fourth, magnesium-dependent phosphatidate cytidylyltransferase catalyzes the conversion of PA into CDP-diacylglycerol. Fifth, CDP-diacylglycerol--glycerol-3-phosphate 3-phosphatidyltransferase synthesizes phosphatidylglycerophosphate (PGP). Sixth, phosphatidylglycerophosphatase and protein-tyrosine phosphatase dephosphorylates PGP to form phosphatidylglycerol (PG). Last, cardiolipin synthase catalyzes the synthesis of cardiolipin by transferring a phosphatidyl group from a second CDP-diacylglycerol to PG. It requires a divalent metal cation cofactor.

Reactions among these elements:
1. Dihydroxyacetone phosphate + NADH => Glycerol 3-phosphate + NAD; enzyme: Glycerol-3-phosphate dehydrogenase [NAD(+)], cytoplasmic (GPD1)
2. Isotetradecanoyl-CoA + Glycerol 3-phosphate => Coenzyme A + LysoPA(i-14:0/0:0); enzyme: Glycerol-3-phosphate acyltransferase (GPAM)

Proteins:
Glycerol-3-phosphate dehydrogenase [NAD(+)], cytoplasmic (GPD1, P21695); 1-Acyl-sn-glycerol-3-phosphate acyltransferase epsilon (AGPAT5, Q9NUQ2); Phosphatidate cytidylyltransferase 2 (CDS2, O95674); CDP-diacylglycerol--glycerol-3-phosphate 3-phosphatidyltransferase, mitochondrial (PGS1, Q32NB8); Phosphatidylglycerophosphatase and protein-tyrosine phosphatase 1 (PTPMT1, Q8WUK0); Cardiolipin synthase (CRLS1, Q9UJA2); Glycerol-3-phosphate acyltransferase

Genes in the diagram:
GPAM

Metabolites:
CDP-DG(i-14:0/i-22:0); Coenzyme A; Cytidine monophosphate; Cytidine triphosphate; Dihydroxyacetone phosphate; Glycerol 3-phosphate; Hydrogen Ion; Isodocosanoyl-CoA; Isotetradecanoyl-CoA; LysoPA(i-14:0/0:0); NAD; NADH; PG(16:0/16:0); Phosphate; Pyrophosphate; Water

References:
PMID 16678169, PMID 21173190, PMID 22409430, PMID 16460752, PMID 18238778, PMID 24549054, PMID 7772607, PMID 14702039, PMID 17974005